One subsystem of 554.0 (lanl/friendlyNets), a genome-scale metabolic model of Pectobacterium carotovorum: 11 reactions and 16 genes.
The model file names no subsystems; reactions are grouped by the subsystem or pathway that their identifiers have in BiGG, VMH, KEGG or MetaCyc, so a group may be only a fragment of its pathway.

reaction | equation | compartment | EC | gene rule | PMID
(S)-malate:NAD+ oxidoreductase | NAD + L-Malate <=> NADH + Oxaloacetate + H+ | cytosol | 1.1.1.299, 1.1.1.37 | WP_012773259.1 or WP_181828439.1 | -
acetyl-CoA:oxaloacetate C-acetyltransferase (thioester-hydrolysing) | H2O + Acetyl-CoA + Oxaloacetate => CoA + H+ + Citrate | cytosol | 2.3.3.1, 2.3.3.16, 2.3.3.3 | WP_181829396.1 or WP_194431221.1 or WP_181829533.1 | -
citrate hydro-lyase (cis-aconitate-forming) | Citrate <=> H2O + cis-Aconitate | cytosol | 4.2.1.3, 4.2.1.4 | WP_205947586.1 or WP_205946635.1 | -
isocitrate hydro-lyase (cis-aconitate-forming) | Isocitrate <=> cis-Aconitate + H2O | cytosol | 4.2.1.3 | WP_205947586.1 or WP_205946635.1 | -
Succinate:CoA ligase (ADP-forming) | ATP + CoA + Succinate => ADP + Phosphate + Succinyl-CoA | cytosol | 6.2.1.5 | WP_014914674.1 and WP_015839518.1 | -
succinyl-CoA:enzyme N6-(dihydrolipoyl)lysine S-succinyltransferase | Succinyl-CoA + Dihydrolipoamide <=> CoA + S-Succinyldihydrolipoamide | cytosol | 2.3.1.61 | WP_205946800.1 or WP_205946893.1 | -
3-Carboxy-1-hydroxypropyl-ThPP:lipoamde | 3-Carboxy-1-hydroxypropyl-ThPP + Lipoamide <=> S-Succinyldihydrolipoamide + TPP | cytosol | 1.2.4.2 | WP_181829535.1 or WP_205946894.1 | -
2-Oxoglutarate:Thiamin diphosphate 2-oxidoreductase(decarboxylating | 2-Oxoglutarate + TPP + H+ => CO2 + 3-Carboxy-1-hydroxypropyl-ThPP | cytosol | 1.2.4.2 | WP_181829535.1 or WP_205946894.1 | -
(S)-malate hydro-lyase (fumarate-forming) | L-Malate <=> H2O + Fumarate | cytosol | 4.2.1.2 | WP_012773481.1 or WP_205948098.1 | -
Isocitrate:NADP+ oxidoreductase (decarboxylating) | NADP + Isocitrate <=> NADPH + H+ + Oxalosuccinate | cytosol | 1.1.1.42 | WP_015840115.1 | -
oxalosuccinate carboxy-lyase (2-oxoglutarate-forming) | Oxalosuccinate + H+ => 2-Oxoglutarate + CO2 | cytosol | 1.1.1.42, 4.1.1.- | WP_015840115.1 | -

Subsystem: Citrate cycle (TCA cycle)